Cardiolipin Biosynthesis CL(20:4(5Z,8Z,11Z,14Z)/22:5(4Z,7Z,10Z,13Z,16Z)/22:5(7Z,10Z,13Z,16Z,19Z)/22:5(7Z,10Z,13Z,16Z,19Z)) (SMP0029760, PW030637)

Organism: Homo sapiens
Category: Metabolic

Summary:
Cardiolipin (CL) is an important component of the inner mitochondrial membrane where it constitutes about 20% of the total lipid composition. It is essential for the optimal function of numerous enzymes that are involved in mitochondrial energy metabolism. (Wikipedia) Cardiolipin biosynthesis occurs mainly in the mitochondria, but there also exists an alternative synthesis route for CDP-diacylglycerol that takes place in the endoplasmic reticulum. This second route may supplement this pathway. All membrane-localized enzymes are coloured dark green in the image. First, dihydroxyacetone phosphate (or glycerone phosphate) from glycolysis is used by the cytosolic enzyme glycerol-3-phosphate dehydrogenase [NAD(+)] to synthesize sn-glycerol 3-phosphate. Second, the mitochondrial outer membrane enzyme glycerol-3-phosphate acyltransferase esterifies an acyl-group to the sn-1 position of sn-glycerol 3-phosphate to form 1-acyl-sn-glycerol 3-phosphate (lysophosphatidic acid or LPA). Third, the enzyme 1-acyl-sn-glycerol-3-phosphate acyltransferase converts LPA into phosphatidic acid (PA or 1,2-diacyl-sn-glycerol 3-phosphate) by esterifying an acyl-group to the sn-2 position of the glycerol backbone. PA is then transferred to the inner mitochondrial membrane to continue cardiolipin synthesis. Fourth, magnesium-dependent phosphatidate cytidylyltransferase catalyzes the conversion of PA into CDP-diacylglycerol. Fifth, CDP-diacylglycerol--glycerol-3-phosphate 3-phosphatidyltransferase synthesizes phosphatidylglycerophosphate (PGP). Sixth, phosphatidylglycerophosphatase and protein-tyrosine phosphatase dephosphorylates PGP to form phosphatidylglycerol (PG). Last, cardiolipin synthase catalyzes the synthesis of cardiolipin by transferring a phosphatidyl group from a second CDP-diacylglycerol to PG. It requires a divalent metal cation cofactor.

Steps:
1. NADH + Dihydroxyacetone phosphate + Hydrogen Ion => NAD + Glycerol 3-phosphate; enzyme: Glycerol-3-phosphate dehydrogenase [NAD(+)], cytoplasmic (GPD1)
2. Arachidonyl-CoA + Glycerol 3-phosphate => Coenzyme A + LPA(20:4(5Z,8Z,11Z,14Z)/0:0); enzyme: Glycerol-3-phosphate acyltransferase 1, mitochondrial (GPAM)
3. Osbondoyl-CoA + LPA(20:4(5Z,8Z,11Z,14Z)/0:0) => Coenzyme A + PA(20:4(5Z,8Z,11Z,14Z)/22:5(4Z,7Z,10Z,13Z,16Z)); enzyme: 1-acyl-sn-glycerol-3-phosphate acyltransferase epsilon (AGPAT5)
4. Cytidine triphosphate + PA(20:4(5Z,8Z,11Z,14Z)/22:5(4Z,7Z,10Z,13Z,16Z)) => Pyrophosphate + CDP-DG(20:4(5Z,8Z,11Z,14Z)/22:5(4Z,7Z,10Z,13Z,16Z)); enzyme: Phosphatidate cytidylyltransferase 2 (CDS2); EC 2.7.7.41
5. Glycerol 3-phosphate + CDP-DG(20:4(5Z,8Z,11Z,14Z)/22:5(4Z,7Z,10Z,13Z,16Z)) => Cytidine monophosphate + PGP(20:4(5Z,8Z,11Z,14Z)/22:5(4Z,7Z,10Z,13Z,16Z)); enzyme: CDP-diacylglycerol--glycerol-3-phosphate 3-phosphatidyltransferase, mitochondrial (PGS1); EC 2.7.8.5
6. Water + PGP(20:4(5Z,8Z,11Z,14Z)/22:5(4Z,7Z,10Z,13Z,16Z)) => PG(20:4(5Z,8Z,11Z,14Z)/22:5(4Z,7Z,10Z,13Z,16Z)) + Phosphate; enzyme: Phosphatidylglycerophosphatase and protein-tyrosine phosphatase 1 (PTPMT1)
7. PG(20:4(5Z,8Z,11Z,14Z)/22:5(4Z,7Z,10Z,13Z,16Z)) + CDP-DG(22:5(7Z,10Z,13Z,16Z,19Z)/22:5(7Z,10Z,13Z,16Z,19Z)) => Cytidine monophosphate + CL(20:4(5Z,8Z,11Z,14Z)/22:5(4Z,7Z,10Z,13Z,16Z)/22:5(7Z,10Z,13Z,16Z,19Z)/22:5(7Z,10Z,13Z,16Z,19Z)); enzyme: Cardiolipin synthase (CRLS1)

Linked pathways:
Glycolysis via Dihydroxyacetone phosphate

Proteins:
Phosphatidate cytidylyltransferase 2 (CDS2, O95674); Cardiolipin synthase (CRLS1, Q9UJA2); CDP-diacylglycerol--glycerol-3-phosphate 3-phosphatidyltransferase, mitochondrial (PGS1, Q32NB8); Glycerol-3-phosphate acyltransferase 1, mitochondrial (GPAM, Q9HCL2); Glycerol-3-phosphate dehydrogenase [NAD(+)], cytoplasmic (GPD1, P21695); Phosphatidylglycerophosphatase and protein-tyrosine phosphatase 1 (PTPMT1, Q8WUK0); 1-acyl-sn-glycerol-3-phosphate acyltransferase epsilon (AGPAT5, Q9NUQ2)

Metabolites:
Arachidonyl-CoA; CDP-DG(20:4(5Z,8Z,11Z,14Z)/22:5(4Z,7Z,10Z,13Z,16Z)); CDP-DG(22:5(7Z,10Z,13Z,16Z,19Z)/22:5(7Z,10Z,13Z,16Z,19Z)); CL(20:4(5Z,8Z,11Z,14Z)/22:5(4Z,7Z,10Z,13Z,16Z)/22:5(7Z,10Z,13Z,16Z,19Z)/22:5(7Z,10Z,13Z,16Z,19Z)); Coenzyme A; Cytidine monophosphate; Cytidine triphosphate; Dihydroxyacetone phosphate; Glycerol 3-phosphate; Hydrogen Ion; LPA(20:4(5Z,8Z,11Z,14Z)/0:0); NAD; NADH; Osbondoyl-CoA; PA(20:4(5Z,8Z,11Z,14Z)/22:5(4Z,7Z,10Z,13Z,16Z)); PG(20:4(5Z,8Z,11Z,14Z)/22:5(4Z,7Z,10Z,13Z,16Z)); PGP(20:4(5Z,8Z,11Z,14Z)/22:5(4Z,7Z,10Z,13Z,16Z)); Phosphate; Pyrophosphate; Water

References:
PMID 16678169, PMID 21173190, PMID 22409430, PMID 18238778, PMID 16460752, PMID 24549054, PMID 7772607, PMID 14702039, PMID 17974005